One subsystem of Model Exported from COBRA Toolbox (hongzhonglu/yeast_GEM_multi_omics_analysis), a genome-scale metabolic model of Saccharomyces cerevisiae S288C: 5 reactions and 3 genes.

reaction | equation | compartment | EC | gene rule | PMID
H+ transport, mitochondrion-mitochondrial membrane | H+ (s_0799) <=> H+ (s_3094) | cytoplasm | - | - | -
glycerol 3-phosphate transport, mitochondrion-mitochondrial membrane | glycerol 3-phosphate (s_0770) <=> glycerol 3-phosphate (s_3218) | cytoplasm | - | - | -
CTP transport, mitochondrion-mitochondrial membrane | CTP (s_0541) <=> CTP (s_3093) | cytoplasm | - | RIM2 [YBR192W] | -
phosphate transport, mitochondrion-mitochondrial membrane | phosphate (s_1326) <=> phosphate (s_3228) | cytoplasm | - | PIC2 [YER053C] or MIR1 [YJR077C] | -
diphosphate transport, mitochondrion-mitochondrial membrane | diphosphate (s_0636) <=> diphosphate (s_3095) | cytoplasm | - | - | -

Subsystem: Transport [m, mm]